filtered-Reactions.tbl (DriesClose/Validation-PaRMMoSaHN): biotin-carboxyl carrier protein assembly
Organism: an organism or community that the file does not name
6 reactions and 7 genes.

1. Acetyl-CoA carbon-dioxide ligase (rxn05321_c0), EC 2.1.3.15
   Acetyl-CoA + carboxybiotin -> Malonyl-CoA + BIOT  (cytosol)
   Genes: KMAKEL_15500 or KMAKEL_19625

2. Biotin:CoA ligase (AMP-forming) (rxn00792_c0), EC 6.3.4.15
   ATP + BIOT -> PPi + Biotinyl-5-AMP  (cytosol)
   Genes: KMAKEL_06690 or KMAKEL_07560

3. Biotinyl-5'-AMP:apo-[carboxylase] ligase (AMP-forming) (rxn06864_c0), EC 6.3.4.15
   Biotinyl-5-AMP + Apo-[carboxylase] -> H+ + AMP + Holo-[carboxylase]  (cytosol)
   Genes: KMAKEL_06690 or KMAKEL_07560

4. biotin-carboxyl-carrier-protein:carbon-dioxide ligase (ADP-forming) (rxn06672_c0), EC 6.3.4.14
   ATP + H2CO3 + Holo-[carboxylase] -> H+ + ADP + Phosphate + Carboxybiotin-carboxyl-carrier protein  (cytosol)
   Genes: KMAKEL_01430 or KMAKEL_15495 or KMAKEL_19630

5. Acetyl-CoA:carbon-dioxide ligase (ADP-forming) (rxn06673_c0), EC 2.1.3.15
   Acetyl-CoA + Carboxybiotin-carboxyl-carrier protein -> Malonyl-CoA + Holo-[carboxylase]  (cytosol)
   Genes: KMAKEL_15500 or KMAKEL_19625

6. Biotin:apo-[acetyl-CoA:carbondioxide ligase (ADP-forming)] ligase (AMP-forming) (rxn06726_c0), EC 6.3.4.15
   ATP + BIOT + Apo-[acetyl-CoA carboxylase] -> H+ + AMP + PPi + Holo-[acetyl-CoA carboxylase]  (cytosol)
   Genes: KMAKEL_06690 or KMAKEL_07560

Genes: KMAKEL_06690, KMAKEL_07560, KMAKEL_15500, KMAKEL_19625, KMAKEL_01430, KMAKEL_15495, KMAKEL_19630